One subsystem of Path2Models BMID000000141361, a genome-scale metabolic model of Escherichia fergusonii (strain ATCC 35469 / DSM 13698 / CDC 0568-73): 21 reactions and 46 genes.
The model assigns no subsystems; reactions are grouped by the KEGG pathway of their KEGG reaction, so a group may be only a fragment of its pathway. Arrows are two-way because the pipeline did not curate directions.

reaction | equation | compartment | EC | gene rule | PMID
pyruvate:pyruvate acetaldehydetransferase (decarboxylating) | H(+) + 2 pyruvate <=> CO(2) + 2-acetyllactate | intracellular | 2.2.1.6, 4.1.3.18 | EFER_0099 or EFER_0100 or EFER_3733 or EFER_3734 or EFER_3967 or EFER_3968 or MetaCyc_GJJM_100_MONOMER or MetaCyc_GJJM_101_MONOMER or MetaCyc_GJJM_3741_MONOMER or MetaCyc_GJJM_3742_MONOMER or MetaCyc_GJJM_3964_MONOMER or MetaCyc_GJJM_3965_MONOMER | -
2,3-Dihydroxy-3-methylbutanoate:NADP+ oxidoreductase (isomerizing) | H(+) + 2-acetyllactate + NADPH <=> NADP(+) + 2,3-dihydroxy-3-methylbutanoate | intracellular | 1.1.1.86 | EFER_3728 or MetaCyc_GJJM_3736_MONOMER | -
2,3-Dihydroxy-3-methylbutanoate hydro-lyase | 2,3-dihydroxy-3-methylbutanoate <=> H2O + 3-methyl-2-oxobutanoate | intracellular | 4.2.1.9 | EFER_3731 or MetaCyc_GJJM_3739_MONOMER | -
L-Valine:2-oxoglutarate aminotransferase | 3-methyl-2-oxobutanoate + L-glutamate <=> L-valine zwitterion + 2-oxoglutarate | intracellular | 2.6.1.42, 2.6.1.6 | EFER_3732 or EFER_0879 or EFER_3570 or MetaCyc_GJJM_3740_MONOMER | -
5,10-Methylenetetrahydrofolate:3-methyl-2-oxobutanoate hydroxymethyltransferase | (6R)-5,10-methylenetetrahydrofolate + H2O + 3-methyl-2-oxobutanoate <=> (6S)-5,6,7,8-tetrahydrofolate + 2-dehydropantoate | intracellular | 2.1.2.11 | EFER_0156 or MetaCyc_GJJM_156_MONOMER | -
(R)-Pantoate:NADP+ 2-oxidoreductase | H(+) + NADPH + 2-dehydropantoate <=> NADP(+) + (R)-pantoate | intracellular | 1.1.1.169 | EFER_2600 or MetaCyc_GJJM_2603_MONOMER | -
(R)-Pantoate:beta-alanine ligase (AMP-forming) | H(+) + diphosphate(3-) + AMP + (R)-pantothenate <=> beta-alanine zwitterion + ATP + (R)-pantoate | intracellular | 6.3.2.1 | EFER_0155 or MetaCyc_GJJM_155_MONOMER | -
L-aspartate 1-carboxy-lyase (beta-alanine-forming) | H(+) + L-aspartate(1-) <=> CO(2) + beta-alanine zwitterion | intracellular | 4.1.1.11, 4.1.1.15 | EFER_1575 or EFER_2817 or EFER_0152 or MetaCyc_GJJM_153_MONOMER | -
Pantothenate amidohydrolase | H2O + (R)-pantothenate <=> beta-alanine zwitterion + (R)-pantoate | intracellular | 3.5.1.22 | EFER_0155 | -
N-[(R)-4'-Phosphopantothenoyl]-L-cysteine carboxy-lyase | H(+) + N-[(R)-4-phosphonatopantothenoyl]-L-cysteinate <=> CO(2) + D-pantetheine 4'-phosphate | intracellular | 4.1.1.36 | EFER_3930 or MetaCyc_GJJM_3926_MONOMER | -
[Acyl-carrier-protein] 4'-pantetheine-phosphohydrolase | H2O + holo-[acyl-carrier protein] <=> apo-[acyl-carrier protein] + D-pantetheine 4'-phosphate | intracellular | 3.1.4.14 | EFER_2621 or MetaCyc_GJJM_1578_MONOMER or MetaCyc_GJJM_2624_MONOMER | -
CoA:apo-[acyl-carrier-protein] pantetheinephosphotransferase | CoA + apo-[acyl-carrier protein] <=> adenosine 3',5'-bisphosphate + holo-[acyl-carrier protein] | intracellular | 2.7.8.-, 2.7.8.7 | EFER_0511 or EFER_3467 or MetaCyc_GJJM_503_MONOMER or MetaCyc_GJJM_3478_MONOMER | -
ATP:pantothenate 4'-phosphotransferase | H(+) + D-pantetheine 4'-phosphate + ADP <=> pantetheine + ATP | intracellular | 2.7.1.33, 2.7.1.34 | EFER_3777 | -
ATP:pantetheine-4'-phosphate adenylyltransferase | H(+) + ATP + D-pantetheine 4'-phosphate <=> diphosphate(3-) + 3'-dephospho-CoA(2-) | intracellular | 2.7.7.3 | EFER_3925 or MetaCyc_GJJM_3921_MONOMER | -
ATP:dephospho-CoA 3'-phosphotransferase | H(+) + CoA + ADP <=> ATP + 3'-dephospho-CoA(2-) | intracellular | 2.7.1.24 | EFER_0124 or MetaCyc_GJJM_124_MONOMER | -
Dephospho-CoA nucleotidohydrolase | H2O + 3'-dephospho-CoA(2-) <=> 2 H(+) + AMP + D-pantetheine 4'-phosphate | intracellular | 3.6.1.9 | EFER_3925 | -
(R)-4'-Phosphopantothenate:L-cysteine ligase | H(+) + diphosphate(3-) + AMP + N-[(R)-4-phosphonatopantothenoyl]-L-cysteinate <=> ATP + (R)-4'-phosphopantothenate + L-cysteine zwitterion | intracellular | 6.3.2.5 | EFER_3930 | -
(R)-4'-Phosphopantothenate:L-cysteine ligase | (R)-4'-phosphopantothenate + L-cysteine zwitterion + CTP(3-) <=> H(+) + diphosphate(3-) + CMP + N-[(R)-4-phosphonatopantothenoyl]-L-cysteinate | intracellular | 6.3.2.5 | EFER_3930 or MetaCyc_GJJM_3926_MONOMER | -
ATP:pantothenate 4'-phosphotransferase | H(+) + N-[(R)-4-phosphonatopantothenoyl]-L-cysteinate + ADP <=> ATP + N-[(R)-pantothenoyl]-L-cysteinate | intracellular | 2.7.1.33 | EFER_3777 | -
ATP:pantothenate 4'-phosphotransferase | H(+) + (R)-4'-phosphopantothenate + ADP <=> ATP + (R)-pantothenate | intracellular | 2.7.1.33 | EFER_3777 or MetaCyc_GJJM_3784_MONOMER | -
5,6-Dihydrouracil:NAD+ oxidoreductase | H(+) + NADH(2-) + uracil <=> 5,6-dihydrouracil + NAD(+) | intracellular | 1.3.1.1 | MetaCyc_GJJM_2227_MONOMER | -

Genes: EFER_3732, EFER_0879, EFER_3570, MetaCyc_GJJM_3740_MONOMER, EFER_3731, MetaCyc_GJJM_3739_MONOMER, EFER_0099, EFER_0100, EFER_3733, EFER_3734, EFER_3967, EFER_3968, MetaCyc_GJJM_100_MONOMER, MetaCyc_GJJM_101_MONOMER, MetaCyc_GJJM_3741_MONOMER, MetaCyc_GJJM_3742_MONOMER, MetaCyc_GJJM_3964_MONOMER, MetaCyc_GJJM_3965_MONOMER, EFER_0155, MetaCyc_GJJM_155_MONOMER, EFER_1575, EFER_2817, EFER_0152, MetaCyc_GJJM_153_MONOMER, EFER_0124, MetaCyc_GJJM_124_MONOMER, EFER_0511, EFER_3467, MetaCyc_GJJM_503_MONOMER, MetaCyc_GJJM_3478_MONOMER, EFER_2621, MetaCyc_GJJM_1578_MONOMER, MetaCyc_GJJM_2624_MONOMER, EFER_3777, EFER_3930, MetaCyc_GJJM_3926_MONOMER, MetaCyc_GJJM_3784_MONOMER, EFER_2600, MetaCyc_GJJM_2603_MONOMER, EFER_0156, MetaCyc_GJJM_156_MONOMER, EFER_3728, MetaCyc_GJJM_3736_MONOMER, EFER_3925, MetaCyc_GJJM_3921_MONOMER, MetaCyc_GJJM_2227_MONOMER

Subsystem: Pantothenate and CoA biosynthesis